One subsystem of AGORA2 Citrobacter nov ERR2221352, a genome-scale metabolic model of Citrobacter nov ERR2221352, version 2.01: 3 reactions and 6 genes.

reaction | equation | compartment | EC | gene rule | PMID
Superoxide Dismutase | 2 H+ + 2 superoxide → Hydrogen peroxide + O2 | cytosol | 1.15.1.1 | ERR2221352.contigs.RAST.CDS.1518 or ERR2221352.contigs.RAST.CDS.3154 or ERR2221352.contigs.RAST.CDS.3163 | -
hydrogen peroxide reductase (thioredoxin) | Hydrogen peroxide + Reduced thioredoxin → 2 H2O + Oxidized thioredoxin | cytosol | 1.11.1.7 | ERR2221352.contigs.RAST.CDS.290 | -
Hydrogen-Peroxide:Hydrogen-Peroxide Oxidoreductase Ec:1.11.1.6 | 2 Hydrogen peroxide → 2 H2O + O2 | cytosol | 1.11.1.6 | ERR2221352.contigs.RAST.CDS.1560 or ERR2221352.contigs.RAST.CDS.3014 | -

Subsystem: ROS detoxification